AGORA2 Enterococcus faecium 7330614 1: Propanoate metabolism
Organism: Enterococcus faecium 7330614 1
4 reactions and 4 genes.

reaction | equation | compartment | EC | gene rule | PMID
AACOAT: Acetoacetyl Coenzyme A:Acetate Coa-Transferase | Acetoacetate + ATP + CoA → Acetoacetyl-CoA + AMP + Diphosphate | cytosol | 6.2.1.16 | SEG_RS08700 and unknown gene | -
OBTFL: 2-Oxobutanoate formate lyase | 2-Oxobutanoate + CoA → Formate + Propanoyl-CoA | cytosol | 2.3.1.54 | SEG_RS07505 | -
PTA2: Phosphate acetyltransferase | phosphate + Propanoyl-CoA → CoA + Propanoyl phosphate | cytosol | 2.3.1.8 | SEG_RS11760 | -
PPAKr: Propionate kinase | ADP + Propanoyl phosphate ⇌ ATP + Propionate | cytosol | 2.7.2.1 | SEG_RS13935 | -

Genes: SEG_RS08700, SEG_RS07505, SEG_RS13935, SEG_RS11760